A KEGG organism pathway
Organism: Lysinibacillus agricola (Prokaryotes > Bacteria > Bacilli > Lysinibacillus)
Derived from the reference map by orthology, which does not show that the pathway is active here.

[Reaction sequence 1 (genes listed for only part of it)]
Step 1: L-Aspartate => 4-Phospho-L-aspartate. ATP + L-Aspartate <=> ADP + 4-Phospho-L-aspartate (R00480, EC 2.7.2.4). Catalysed by aspartate kinase: FJQ98_11490, FJQ98_21275.
Step 2: 4-Phospho-L-aspartate => L-Aspartate 4-semialdehyde. L-Aspartate 4-semialdehyde + Orthophosphate + NADP+ <=> 4-Phospho-L-aspartate + NADPH + H+ (R02291, EC 1.2.1.11). Catalysed by aspartate-semialdehyde dehydrogenase: FJQ98_06410.
Step 3: L-Aspartate 4-semialdehyde => L-Homoserine. L-Homoserine + NAD+ <=> L-Aspartate 4-semialdehyde + NADH + H+ (R01773, EC 1.1.1.3). Catalysed by homoserine dehydrogenase: FJQ98_02135. Alternatively: L-Homoserine + NADP+ <=> L-Aspartate 4-semialdehyde + NADPH + H+ (R01775, EC 1.1.1.3). Catalysed by homoserine dehydrogenase: FJQ98_02135.
Step 4: L-Homoserine => O-Succinyl-L-homoserine. Succinyl-CoA + L-Homoserine <=> CoA + O-Succinyl-L-homoserine (R01777, EC 2.3.1.46). Catalysed by homoserine O-acetyltransferase/O-succinyltransferase: FJQ98_11305; homoserine O-succinyltransferase/O-acetyltransferase: metA (FJQ98_13835).
Step 5: O-Succinyl-L-homoserine => L-Cystathionine. O-Succinyl-L-homoserine + L-Cysteine <=> L-Cystathionine + Succinate (R03260, EC 2.5.1.48). Catalysed by cystathionine gamma-synthase: FJQ98_17110.
Step 6: From the product of step 3: L-Homoserine => O-Phospho-L-homoserine. ATP + L-Homoserine <=> ADP + O-Phospho-L-homoserine (R01771, EC 2.7.1.39). Catalysed by homoserine kinase: FJQ98_23995.
Step 7: O-Phospho-L-homoserine => L-Cystathionine. Reaction R13363. No gene is listed for this step.
Step 8: L-Cystathionine => L-Homocysteine. L-Cystathionine + H2O <=> L-Homocysteine + Ammonia + Pyruvate (R01286, EC 4.4.1.13). Catalysed by cysteine-S-conjugate beta-lyase: FJQ98_17115; cysteine-S-conjugate beta-lyase: FJQ98_13705.
Step 9: L-Homocysteine => L-Methionine. 5-Methyltetrahydrofolate + L-Homocysteine <=> Tetrahydrofolate + L-Methionine (R00946, EC 2.1.1.13). Catalysed by 5-methyltetrahydrofolate--homocysteine methyltransferase: metH (FJQ98_23370); methionine synthase / methylenetetrahydrofolate reductase (NADH): FJQ98_23375. Alternatively: 5-Methyltetrahydropteroyltri-L-glutamate + L-Homocysteine <=> Tetrahydropteroyltri-L-glutamate + L-Methionine (R04405, EC 2.1.1.14). Catalysed by 5-methyltetrahydropteroyltriglutamate--homocysteine methyltransferase: metE (FJQ98_13285).

[Reaction sequence 2]
Step 1: L-Aspartate => 4-Phospho-L-aspartate. Reaction R00480 (FJQ98_11490, FJQ98_21275), as in step 1 of reaction sequence 1.
Step 2: 4-Phospho-L-aspartate => L-Aspartate 4-semialdehyde. Reaction R02291 (FJQ98_06410), as in step 2 of reaction sequence 1.
Step 3: L-Aspartate 4-semialdehyde => (2S,4S)-4-Hydroxy-2,3,4,5-tetrahydrodipicolinate. L-Aspartate 4-semialdehyde + Pyruvate <=> (2S,4S)-4-Hydroxy-2,3,4,5-tetrahydrodipicolinate + H2O (R10147, EC 4.3.3.7). Catalysed by 4-hydroxy-tetrahydrodipicolinate synthase: dapA (FJQ98_06415).
Step 4: (2S,4S)-4-Hydroxy-2,3,4,5-tetrahydrodipicolinate => 2,3,4,5-Tetrahydrodipicolinate. 2,3,4,5-Tetrahydrodipicolinate + NAD+ + H2O <=> (2S,4S)-4-Hydroxy-2,3,4,5-tetrahydrodipicolinate + NADH + H+ (R04198, EC 1.17.1.8). Catalysed by 4-hydroxy-tetrahydrodipicolinate reductase: FJQ98_08535. Alternatively: 2,3,4,5-Tetrahydrodipicolinate + NADP+ + H2O <=> (2S,4S)-4-Hydroxy-2,3,4,5-tetrahydrodipicolinate + NADPH + H+ (R04199, EC 1.17.1.8). Catalysed by 4-hydroxy-tetrahydrodipicolinate reductase: FJQ98_08535.
Step 5: 2,3,4,5-Tetrahydrodipicolinate => L-2-Amino-6-oxoheptanedioate. L-2-Amino-6-oxoheptanedioate <=> 2,3,4,5-Tetrahydrodipicolinate + H2O (R04336). Non-enzymatic.
Step 6: L-2-Amino-6-oxoheptanedioate => meso-2,6-Diaminoheptanedioate. meso-2,6-Diaminoheptanedioate + NADP+ + H2O <=> L-2-Amino-6-oxoheptanedioate + Ammonia + NADPH + H+ (R02755, EC 1.4.1.16). Catalysed by diaminopimelate dehydrogenase: FJQ98_13885.
Step 7: meso-2,6-Diaminoheptanedioate => L-Lysine. meso-2,6-Diaminoheptanedioate <=> L-Lysine + CO2 (R00451, EC 4.1.1.20). Catalysed by diaminopimelate decarboxylase: lysA (FJQ98_07140).

[Reaction sequence 3]
Step 1: Phosphoenolpyruvate + D-Erythrose 4-phosphate => 2-Dehydro-3-deoxy-D-arabino-heptonate 7-phosphate. Phosphoenolpyruvate + D-Erythrose 4-phosphate + H2O <=> 2-Dehydro-3-deoxy-D-arabino-heptonate 7-phosphate + Orthophosphate (R01826, EC 2.5.1.54). Catalysed by 3-deoxy-7-phosphoheptulonate synthase / chorismate mutase: FJQ98_21920.
Step 2: 2-Dehydro-3-deoxy-D-arabino-heptonate 7-phosphate => 3-Dehydroquinate. 2-Dehydro-3-deoxy-D-arabino-heptonate 7-phosphate <=> 3-Dehydroquinate + Orthophosphate (R03083, EC 4.2.3.4). Catalysed by 3-dehydroquinate synthase: FJQ98_08460.
Step 3: 3-Dehydroquinate => 3-Dehydroshikimate. 3-Dehydroquinate <=> 3-Dehydroshikimate + H2O (R03084, EC 4.2.1.10). Catalysed by 3-dehydroquinate dehydratase II: aroQ (FJQ98_18160).
Step 4: 3-Dehydroshikimate => Shikimate. Shikimate + NADP+ <=> 3-Dehydroshikimate + NADPH + H+ (R02413, EC 1.1.1.25). Catalysed by shikimate dehydrogenase: aroE (FJQ98_19815).
Step 5: Shikimate => Shikimate 3-phosphate. ATP + Shikimate <=> ADP + Shikimate 3-phosphate (R02412, EC 2.7.1.71). Catalysed by shikimate kinase: FJQ98_18710.
Step 6: Shikimate 3-phosphate => 5-O-(1-Carboxyvinyl)-3-phosphoshikimate. Phosphoenolpyruvate + Shikimate 3-phosphate <=> Orthophosphate + 5-O-(1-Carboxyvinyl)-3-phosphoshikimate (R03460, EC 2.5.1.19). Catalysed by 3-phosphoshikimate 1-carboxyvinyltransferase: aroA (FJQ98_08480).
Step 7: 5-O-(1-Carboxyvinyl)-3-phosphoshikimate => Chorismate. 5-O-(1-Carboxyvinyl)-3-phosphoshikimate <=> Chorismate + Orthophosphate (R01714, EC 4.2.3.5). Catalysed by chorismate synthase: aroC (FJQ98_08455).

[Reaction sequence 4]
Step 1: Chorismate => Anthranilate. Chorismate + Ammonia <=> Anthranilate + Pyruvate + H2O (R00985, EC 4.1.3.27). Catalysed by anthranilate synthase component I: trpE (FJQ98_18805), FJQ98_20185; anthranilate synthase component II: FJQ98_18800. Alternatively: Chorismate + L-Glutamine <=> Anthranilate + Pyruvate + L-Glutamate (R00986, EC 4.1.3.27). Catalysed by anthranilate synthase component I: trpE, FJQ98_20185; anthranilate synthase component II: FJQ98_18800.
Step 2: Anthranilate => N-(5-Phospho-D-ribosyl)anthranilate. N-(5-Phospho-D-ribosyl)anthranilate + Diphosphate <=> Anthranilate + 5-Phospho-alpha-D-ribose 1-diphosphate (R01073, EC 2.4.2.18). Catalysed by anthranilate phosphoribosyltransferase: trpD (FJQ98_20180).
Step 3: N-(5-Phospho-D-ribosyl)anthranilate <=> 1-(2-Carboxyphenylamino)-1-deoxy-D-ribulose 5-phosphate (R03509, EC 5.3.1.24). Catalysed by phosphoribosylanthranilate isomerase: FJQ98_20170.
Step 4: 1-(2-Carboxyphenylamino)-1-deoxy-D-ribulose 5-phosphate => Indoleglycerol phosphate. 1-(2-Carboxyphenylamino)-1-deoxy-D-ribulose 5-phosphate <=> Indoleglycerol phosphate + CO2 + H2O (R03508, EC 4.1.1.48). Catalysed by indole-3-glycerol phosphate synthase: trpC (FJQ98_20175).
Step 5: Indoleglycerol phosphate => L-Tryptophan. L-Serine + Indoleglycerol phosphate <=> L-Tryptophan + D-Glyceraldehyde 3-phosphate + H2O (R02722, EC 4.2.1.20). Catalysed by tryptophan synthase alpha chain: FJQ98_20160; tryptophan synthase beta chain: trpB (FJQ98_03140), trpB (FJQ98_20165).

[Reaction sequence 5]
Step 1: L-Glutamate => N-Acetyl-L-glutamate. Acetyl-CoA + L-Glutamate <=> CoA + N-Acetyl-L-glutamate (R00259, EC 2.3.1.1). Catalysed by glutamate N-acetyltransferase / amino-acid N-acetyltransferase: argJ (FJQ98_21875).
Step 2: N-Acetyl-L-glutamate => N-Acetyl-L-glutamate 5-phosphate. ATP + N-Acetyl-L-glutamate <=> ADP + N-Acetyl-L-glutamate 5-phosphate (R02649, EC 2.7.2.8). Catalysed by acetylglutamate kinase: argB (FJQ98_21870).
Step 3: N-Acetyl-L-glutamate 5-phosphate => N-Acetyl-L-glutamate 5-semialdehyde. N-Acetyl-L-glutamate 5-semialdehyde + Orthophosphate + NADP+ <=> N-Acetyl-L-glutamate 5-phosphate + NADPH + H+ (R03443, EC 1.2.1.38). Catalysed by N-acetyl-gamma-glutamyl-phosphate reductase: FJQ98_21880.
Step 4: N-Acetyl-L-glutamate 5-semialdehyde => N-Acetylornithine. N-Acetylornithine + 2-Oxoglutarate <=> N-Acetyl-L-glutamate 5-semialdehyde + L-Glutamate (R02283, EC 2.6.1.11). Catalysed by acetylornithine/N-succinyldiaminopimelate aminotransferase: FJQ98_21865.
Step 5: N-Acetylornithine => L-Ornithine. N-Acetylornithine + H2O <=> Acetate + L-Ornithine (R00669, EC 3.5.1.16). Catalysed by acetylornithine deacetylase: FJQ98_17620. Alternatively: N-Acetylornithine + L-Glutamate <=> L-Ornithine + N-Acetyl-L-glutamate (R02282, EC 2.3.1.35). Catalysed by glutamate N-acetyltransferase / amino-acid N-acetyltransferase: argJ.

[Reaction sequence 6]
Step 1: D-Fructose 6-phosphate + D-Glyceraldehyde 3-phosphate <=> D-Erythrose 4-phosphate + D-Xylulose 5-phosphate (R01067, EC 2.2.1.1). Catalysed by transketolase: tkt (FJQ98_06950).
Step 2: D-Erythrose 4-phosphate + D-Fructose 6-phosphate <=> Sedoheptulose 7-phosphate + D-Glyceraldehyde 3-phosphate. Sedoheptulose 7-phosphate + D-Glyceraldehyde 3-phosphate <=> D-Erythrose 4-phosphate + D-Fructose 6-phosphate (R08575, EC 2.2.1.2). Catalysed by transaldolase: fsa (FJQ98_03490).
Step 3: Sedoheptulose 7-phosphate + D-Glyceraldehyde 3-phosphate <=> D-Ribose 5-phosphate + D-Xylulose 5-phosphate (R01641, EC 2.2.1.1). Catalysed by transketolase: tkt.
Step 4: D-Xylulose 5-phosphate <=> D-Ribulose 5-phosphate. D-Ribulose 5-phosphate <=> D-Xylulose 5-phosphate (R01529, EC 5.1.3.1). Catalysed by ribulose-phosphate 3-epimerase: FJQ98_05855.
Step 5: D-Ribulose 5-phosphate <=> D-Ribose 5-phosphate. D-Ribose 5-phosphate <=> D-Ribulose 5-phosphate (R01056, EC 5.3.1.6). Catalysed by ribose 5-phosphate isomerase B: rpiB (FJQ98_03570).

[Reaction sequence 7]
Step 1: Oxaloacetate + Acetyl-CoA => Citrate. Citrate + CoA <=> Acetyl-CoA + H2O + Oxaloacetate (R00351, EC 2.3.3.1, 2.3.3.5). Catalysed by citrate synthase: mmgD (FJQ98_13320), citZ (FJQ98_21595).
Step 2: Citrate => Isocitrate. Citrate <=> cis-Aconitate + H2O (R01325, EC 4.2.1.3). Catalysed by aconitate hydratase: acnA (FJQ98_13995). Then: Isocitrate <=> cis-Aconitate + H2O (R01900, EC 4.2.1.3). Catalysed by aconitate hydratase: acnA. Alternatively: Citrate <=> Isocitrate (R01324, EC 4.2.1.3). Catalysed by aconitate hydratase: acnA.
Step 3: Isocitrate => 2-Oxoglutarate. Isocitrate + NADP+ <=> Oxalosuccinate + NADPH + H+ (R01899, EC 1.1.1.42). Catalysed by isocitrate dehydrogenase: icd (FJQ98_21590). Then: Oxalosuccinate <=> 2-Oxoglutarate + CO2 (R00268, EC 1.1.1.42). Catalysed by isocitrate dehydrogenase: icd. Alternatively: Isocitrate + NADP+ <=> 2-Oxoglutarate + CO2 + NADPH + H+ (R00267, EC 1.1.1.42). Catalysed by isocitrate dehydrogenase: icd.

[Reaction sequence 8]
Step 1: L-Glutamate => L-Glutamyl 5-phosphate. ATP + L-Glutamate <=> ADP + L-Glutamyl 5-phosphate (R00239, EC 2.7.2.11). Catalysed by glutamate 5-kinase: FJQ98_09730.
Step 2: L-Glutamyl 5-phosphate => L-Glutamate 5-semialdehyde. L-Glutamate 5-semialdehyde + Orthophosphate + NADP+ <=> L-Glutamyl 5-phosphate + NADPH + H+ (R03313, EC 1.2.1.41). Catalysed by glutamate-5-semialdehyde dehydrogenase: FJQ98_09725.
Step 3: L-Glutamate 5-semialdehyde => (S)-1-Pyrroline-5-carboxylate. L-Glutamate 5-semialdehyde <=> (S)-1-Pyrroline-5-carboxylate + H2O (R03314). Non-enzymatic.
Step 4: (S)-1-Pyrroline-5-carboxylate => L-Proline. L-Proline + NADP+ <=> (S)-1-Pyrroline-5-carboxylate + NADPH + H+ (R01251, EC 1.5.1.2). Catalysed by pyrroline-5-carboxylate reductase: proC (FJQ98_17290), proC (FJQ98_18940).

[Reaction sequence 9]
Step 1: Carbamoyl phosphate + L-Ornithine => L-Citrulline. Carbamoyl phosphate + L-Ornithine <=> Orthophosphate + L-Citrulline (R01398, EC 2.1.3.3). Catalysed by ornithine carbamoyltransferase: argF (FJQ98_21460).
Step 2: L-Citrulline + L-Aspartate => N-(L-Arginino)succinate. ATP + L-Citrulline + L-Aspartate <=> AMP + Diphosphate + N-(L-Arginino)succinate (R01954, EC 6.3.4.5). Catalysed by argininosuccinate synthase: FJQ98_17270.
Step 3: N-(L-Arginino)succinate => L-Arginine + Fumarate. N-(L-Arginino)succinate <=> Fumarate + L-Arginine (R01086, EC 4.3.2.1). Catalysed by argininosuccinate lyase: argH (FJQ98_00730), argH (FJQ98_17265).

[Reaction sequence 10]
Step 1: L-Serine => O-Acetyl-L-serine. L-Serine + Acetyl-CoA <=> O-Acetyl-L-serine + CoA (R00586, EC 2.3.1.30). Catalysed by serine O-acetyltransferase: cysE (FJQ98_25735).
Step 2: O-Acetyl-L-serine + Hydrogen sulfide => L-Cysteine. O-Acetyl-L-serine + Hydrogen sulfide <=> L-Cysteine + Acetate (R00897, EC 2.5.1.47). Catalysed by cysteine synthase: cysK (FJQ98_00505).

[Reaction sequence 11 (genes listed for only part of it)]
Step 1: Pyruvate => (S)-2-Acetolactate. (S)-2-Acetolactate + CO2 <=> 2 Pyruvate (R00226, EC 2.2.1.6). Catalysed by acetolactate synthase I/II/III large subunit: FJQ98_13550, FJQ98_15180, ilvB (FJQ98_17055); acetolactate synthase I/III small subunit: ilvN (FJQ98_17050).
Step 2: (S)-2-Acetolactate <=> 3-Hydroxy-3-methyl-2-oxobutanoic acid (R05071, EC 1.1.1.86). Catalysed by ketol-acid reductoisomerase: ilvC (FJQ98_17045).
Step 3: 3-Hydroxy-3-methyl-2-oxobutanoic acid => (R)-2,3-Dihydroxy-3-methylbutanoate. (R)-2,3-Dihydroxy-3-methylbutanoate + NADP+ <=> 3-Hydroxy-3-methyl-2-oxobutanoic acid + NADPH + H+ (R04440, EC 1.1.1.86). Catalysed by ketol-acid reductoisomerase: ilvC.
  Alternative to steps 2-3: (S)-2-Acetolactate => (R)-2,3-Dihydroxy-3-methylbutanoate. (R)-2,3-Dihydroxy-3-methylbutanoate + NADP+ <=> (S)-2-Acetolactate + NADPH + H+ (R04439, EC 1.1.1.86). Catalysed by ketol-acid reductoisomerase: ilvC.
Step 4: (R)-2,3-Dihydroxy-3-methylbutanoate => 3-Methyl-2-oxobutanoic acid. (R)-2,3-Dihydroxy-3-methylbutanoate <=> 3-Methyl-2-oxobutanoic acid + H2O (R04441, EC 4.2.1.9). Catalysed by dihydroxy-acid dehydratase: ilvD (FJQ98_17060).
Step 5: 3-Methyl-2-oxobutanoic acid <=> L-Valine. Reaction R01214. No gene is listed for this step.
Step 6: New starting compound: 2-Oxobutanoate => (S)-2-Aceto-2-hydroxybutanoate. Pyruvate + 2-Oxobutanoate <=> (S)-2-Aceto-2-hydroxybutanoate + CO2 (R08648, EC 2.2.1.6). Catalysed by acetolactate synthase I/II/III large subunit: FJQ98_13550, FJQ98_15180, ilvB; acetolactate synthase I/III small subunit: ilvN.
Step 7: (S)-2-Aceto-2-hydroxybutanoate <=> (R)-3-Hydroxy-3-methyl-2-oxopentanoate (R05069, EC 1.1.1.86). Catalysed by ketol-acid reductoisomerase: ilvC.
Step 8: (R)-3-Hydroxy-3-methyl-2-oxopentanoate => (R)-2,3-Dihydroxy-3-methylpentanoate. (R)-2,3-Dihydroxy-3-methylpentanoate + NADP+ <=> (R)-3-Hydroxy-3-methyl-2-oxopentanoate + NADPH + H+ (R05068, EC 1.1.1.86). Catalysed by ketol-acid reductoisomerase: ilvC.
Step 9: (R)-2,3-Dihydroxy-3-methylpentanoate => (S)-3-Methyl-2-oxopentanoic acid. (R)-2,3-Dihydroxy-3-methylpentanoate <=> (S)-3-Methyl-2-oxopentanoic acid + H2O (R05070, EC 4.2.1.9). Catalysed by dihydroxy-acid dehydratase: ilvD.
Step 10: (S)-3-Methyl-2-oxopentanoic acid <=> L-Isoleucine. Reaction R02199. No gene is listed for this step.

[Reaction sequence 12 (genes listed for only part of it)]
Step 1: L-Aspartate => 4-Phospho-L-aspartate. Reaction R00480 (FJQ98_11490, FJQ98_21275), as in step 1 of reaction sequence 1.
Step 2: 4-Phospho-L-aspartate => L-Aspartate 4-semialdehyde. Reaction R02291 (FJQ98_06410), as in step 2 of reaction sequence 1.
Step 3: L-Aspartate 4-semialdehyde => (2S,4S)-4-Hydroxy-2,3,4,5-tetrahydrodipicolinate. Reaction R10147 (dapA), as in step 3 of reaction sequence 2.
Step 4: (2S,4S)-4-Hydroxy-2,3,4,5-tetrahydrodipicolinate => 2,3,4,5-Tetrahydrodipicolinate. Reaction R04198 (FJQ98_08535), as in step 4 of reaction sequence 2. Alternatively: Reaction R04199 (FJQ98_08535), as in step 4 of reaction sequence 2.
Step 5: 2,3,4,5-Tetrahydrodipicolinate => N-Succinyl-2-L-amino-6-oxoheptanedioate. Reaction R04365. No gene is listed for this step.
Step 6: N-Succinyl-2-L-amino-6-oxoheptanedioate => N-Succinyl-LL-2,6-diaminoheptanedioate. N-Succinyl-LL-2,6-diaminoheptanedioate + 2-Oxoglutarate <=> N-Succinyl-2-L-amino-6-oxoheptanedioate + L-Glutamate (R04475, EC 2.6.1.17). Catalysed by acetylornithine/N-succinyldiaminopimelate aminotransferase: FJQ98_21865.
Step 7: N-Succinyl-LL-2,6-diaminoheptanedioate => LL-2,6-Diaminoheptanedioate. N-Succinyl-LL-2,6-diaminoheptanedioate + H2O <=> Succinate + LL-2,6-Diaminoheptanedioate (R02734, EC 3.5.1.18). Catalysed by succinyl-diaminopimelate desuccinylase: FJQ98_09640, pepV (FJQ98_22020), FJQ98_22180.
Step 8: LL-2,6-Diaminoheptanedioate => meso-2,6-Diaminoheptanedioate. Reaction R02735. No gene is listed for this step.
Step 9: meso-2,6-Diaminoheptanedioate => L-Lysine. Reaction R00451 (lysA), as in step 7 of reaction sequence 2.

[Reaction sequence 13 (genes listed for only part of it)]
Step 1: L-Methionine => S-Adenosyl-L-methionine. Orthophosphate + Diphosphate + S-Adenosyl-L-methionine <=> ATP + L-Methionine + H2O (R00177, EC 2.5.1.6). Catalysed by S-adenosylmethionine synthetase: FJQ98_22140.
Step 2: S-Adenosyl-L-methionine <=> S-Adenosyl-L-homocysteine (R10404, EC 2.1.1.-). Catalysed by putative AdoMet-dependent methyltransferase: FJQ98_12200.
Step 3: S-Adenosyl-L-homocysteine => S-Ribosyl-L-homocysteine. S-Adenosyl-L-homocysteine + H2O <=> S-Ribosyl-L-homocysteine + Adenine (R00194, EC 3.2.2.9). Catalysed by adenosylhomocysteine nucleosidase: mtnN (FJQ98_19845).
Step 4: S-Ribosyl-L-homocysteine => L-Homocysteine. S-Ribosyl-L-homocysteine <=> (S)-4,5-Dihydroxypentane-2,3-dione + L-Homocysteine (R01291, EC 4.4.1.21). Catalysed by S-ribosylhomocysteine lyase: FJQ98_07010.
Step 5: L-Homocysteine => L-Cystathionine. Reaction R10305. No gene is listed for this step.
Step 6: L-Cystathionine => L-Cysteine. Reaction R01001. No gene is listed for this step.

[Reaction sequence 14]
Step 1: Chorismate <=> Prephenate (R01715, EC 5.4.99.5). Catalysed by chorismate mutase: aroH (FJQ98_08465); chorismate mutase: FJQ98_20275; 3-deoxy-7-phosphoheptulonate synthase / chorismate mutase: FJQ98_21920.
Step 2: Prephenate => Phenylpyruvate. Prephenate <=> Phenylpyruvate + H2O + CO2 (R01373, EC 4.2.1.51). Catalysed by prephenate dehydratase: pheA (FJQ98_20270).
Step 3: Phenylpyruvate => L-Phenylalanine. L-Phenylalanine + 2-Oxoglutarate <=> Phenylpyruvate + L-Glutamate (R00694, EC 2.6.1.1, 2.6.1.9). Catalysed by aspartate aminotransferase: FJQ98_08955; histidinol-phosphate aminotransferase: FJQ98_08470.

[Reaction sequence 15]
Step 1: Chorismate => Prephenate. Reaction R01715 (aroH, FJQ98_20275, FJQ98_21920), as in step 1 of reaction sequence 14.
Step 2: Prephenate => 3-(4-Hydroxyphenyl)pyruvate. Prephenate + NAD+ <=> 3-(4-Hydroxyphenyl)pyruvate + CO2 + NADH + H+ (R01728, EC 1.3.1.12). Catalysed by prephenate dehydrogenase: FJQ98_08475.
Step 3: 3-(4-Hydroxyphenyl)pyruvate => L-Tyrosine. L-Tyrosine + 2-Oxoglutarate <=> 3-(4-Hydroxyphenyl)pyruvate + L-Glutamate (R00734, EC 2.6.1.1, 2.6.1.9). Catalysed by aspartate aminotransferase: FJQ98_08955; histidinol-phosphate aminotransferase: FJQ98_08470.

[Reaction sequence 16 (genes listed for only part of it)]
Step 1: D-Ribulose 5-phosphate + Formaldehyde <=> D-arabino-Hex-3-ulose 6-phosphate (R05338, EC 4.1.2.43). Catalysed by 3-hexulose-6-phosphate synthase: FJQ98_01550.
Step 2: D-arabino-Hex-3-ulose 6-phosphate <=> D-Fructose 6-phosphate. Reaction R05339. No gene is listed for this step.
Step 3: D-Fructose 6-phosphate <=> D-Fructose 1,6-bisphosphate. ATP + D-Fructose 6-phosphate <=> ADP + D-Fructose 1,6-bisphosphate (R00756, EC 2.7.1.11). Catalysed by 6-phosphofructokinase 1: pfkA (FJQ98_21615).
Step 4: D-Fructose 1,6-bisphosphate <=> D-Glyceraldehyde 3-phosphate. D-Fructose 1,6-bisphosphate <=> Glycerone phosphate + D-Glyceraldehyde 3-phosphate (R01068, EC 4.1.2.13). Catalysed by fructose-bisphosphate aldolase, class II: FJQ98_03485.

[Reaction sequence 17 (genes listed for only part of it)]
Step 1: Pyruvate => (R)-2-Methylmalate. Reaction R07399. No gene is listed for this step.
Step 2: (R)-2-Methylmalate => 2-Methylmaleate. (R)-2-Methylmalate <=> 2-Methylmaleate + H2O (R03896, EC 4.2.1.35). Catalysed by 3-isopropylmalate/(R)-2-methylmalate dehydratase large subunit: leuC (FJQ98_17030); 3-isopropylmalate/(R)-2-methylmalate dehydratase small subunit: leuD (FJQ98_17025).
Step 3: 2-Methylmaleate => D-erythro-3-Methylmalate. 2-Methylmaleate + H2O <=> D-erythro-3-Methylmalate (R03898, EC 4.2.1.35). Catalysed by 3-isopropylmalate/(R)-2-methylmalate dehydratase large subunit: leuC; 3-isopropylmalate/(R)-2-methylmalate dehydratase small subunit: leuD.
Step 4: D-erythro-3-Methylmalate => 2-Oxobutanoate. 2-Oxobutanoate + CO2 + NADH + H+ <=> D-erythro-3-Methylmalate + NAD+ (R00994, EC 1.1.1.85). Catalysed by 3-isopropylmalate dehydrogenase: leuB (FJQ98_17035).

[Further reactions]
  N-Acetyl-L-citrulline => L-Citrulline. N-Acetyl-L-citrulline + H2O <=> Acetate + L-Citrulline (R09107, EC 3.5.1.16). Catalysed by acetylornithine deacetylase: FJQ98_17620.
  2,3,4,5-Tetrahydrodipicolinate => LL-2,6-Diaminoheptanedioate. LL-2,6-Diaminoheptanedioate + 2-Oxoglutarate <=> 2,3,4,5-Tetrahydrodipicolinate + L-Glutamate + H2O (R07613, EC 2.6.1.83). Catalysed by LL-diaminopimelate aminotransferase: FJQ98_13025.
  D-Glyceraldehyde 3-phosphate <=> 3-Phospho-D-glyceroyl phosphate. D-Glyceraldehyde 3-phosphate + Orthophosphate + NAD+ <=> 3-Phospho-D-glyceroyl phosphate + NADH + H+ (R01061, EC 1.2.1.59). Catalysed by glyceraldehyde-3-phosphate dehydrogenase (NAD(P)+) (phosphorylating): FJQ98_21525.
  D-Glyceraldehyde 3-phosphate <=> 3-Phospho-D-glyceroyl phosphate. D-Glyceraldehyde 3-phosphate + Orthophosphate + NADP+ <=> 3-Phospho-D-glyceroyl phosphate + NADPH + H+ (R01063, EC 1.2.1.59). Catalysed by glyceraldehyde-3-phosphate dehydrogenase (NAD(P)+) (phosphorylating): FJQ98_21525.
  3-Phospho-D-glycerate <=> 2-Phospho-D-glycerate. 2-Phospho-D-glycerate <=> 3-Phospho-D-glycerate (R01518, EC 5.4.2.11). Catalysed by 2,3-bisphosphoglycerate-dependent phosphoglycerate mutase: FJQ98_12265, FJQ98_13365.
  Phosphoenolpyruvate => Pyruvate. ATP + Pyruvate <=> ADP + Phosphoenolpyruvate (R00200, EC 2.7.1.40). Catalysed by pyruvate kinase: pyk (FJQ98_21610).
  L-Threonine => 2-Oxobutanoate. L-Threonine <=> 2-Oxobutanoate + Ammonia (R00996, EC 4.3.1.19). Catalysed by threonine dehydratase: ilvA (FJQ98_03200), FJQ98_03370.
  L-Arginine => L-Ornithine + Urea. L-Arginine + H2O <=> L-Ornithine + Urea (R00551, EC 3.5.3.1). Catalysed by arginase: rocF (FJQ98_25335).
  O-Phospho-L-homoserine => L-Threonine. O-Phospho-L-homoserine + H2O <=> L-Threonine + Orthophosphate (R01466, EC 4.2.3.1). Catalysed by threonine synthase: thrC (FJQ98_11120), FJQ98_23990.
  3-Phosphonooxypyruvate <=> O-Phospho-L-serine. O-Phospho-L-serine + 2-Oxoglutarate <=> 3-Phosphonooxypyruvate + L-Glutamate (R04173, EC 2.6.1.52). Catalysed by phosphoserine aminotransferase: serC (FJQ98_18995).
  L-Arogenate => L-Phenylalanine. L-Arogenate <=> L-Phenylalanine + H2O + CO2 (R00691, EC 4.2.1.51). Catalysed by prephenate dehydratase: pheA.
  D-Ribose 5-phosphate => 5-Phospho-alpha-D-ribose 1-diphosphate. ATP + D-Ribose 5-phosphate <=> AMP + 5-Phospho-alpha-D-ribose 1-diphosphate (R01049, EC 2.7.6.1). Catalysed by ribose-phosphate pyrophosphokinase: FJQ98_00370.
  5-(5-Phospho-D-ribosylaminoformimino)-1-(5-phosphoribosyl)-imidazole-4-carboxamide <=> N-(5'-Phospho-D-1'-ribulosylformimino)-5-amino-1-(5''-phospho-D-ribosyl)-4-imidazolecarboxamide (R04640, EC 5.3.1.16). Catalysed by phosphoribosylformimino-5-aminoimidazole carboxamide ribotide isomerase: hisA (FJQ98_19965).
  3-(Imidazol-4-yl)-2-oxopropyl phosphate => L-Histidinol phosphate. L-Histidinol phosphate + 2-Oxoglutarate <=> 3-(Imidazol-4-yl)-2-oxopropyl phosphate + L-Glutamate (R03243, EC 2.6.1.9). Catalysed by histidinol-phosphate aminotransferase: FJQ98_08470.
  L-Histidinol phosphate => L-Histidinol. L-Histidinol phosphate + H2O <=> L-Histidinol + Orthophosphate (R03013, EC 3.1.3.15). Catalysed by histidinol-phosphatase (PHP family): FJQ98_06635, hisJ (FJQ98_21775).
  Pyruvate => Oxaloacetate. ATP + Pyruvate + HCO3- <=> ADP + Orthophosphate + Oxaloacetate (R00344, EC 6.4.1.1). Catalysed by pyruvate carboxylase: pyc (FJQ98_05345).
  3-Methyl-2-oxobutanoic acid => alpha-Isopropylmalate. alpha-Isopropylmalate + CoA <=> Acetyl-CoA + 3-Methyl-2-oxobutanoic acid + H2O (R01213, EC 2.3.3.13). Catalysed by 2-isopropylmalate synthase: FJQ98_17040, FJQ98_24370.
  alpha-Isopropylmalate => (2R,3S)-3-Isopropylmalate. (2R,3S)-3-Isopropylmalate <=> alpha-Isopropylmalate (R10170, EC 4.2.1.33). Catalysed by 3-isopropylmalate/(R)-2-methylmalate dehydratase large subunit: leuC; 3-isopropylmalate/(R)-2-methylmalate dehydratase small subunit: leuD.
  (2R,3S)-3-Isopropylmalate => 4-Methyl-2-oxopentanoate. (2R,3S)-3-Isopropylmalate + NAD+ <=> 4-Methyl-2-oxopentanoate + CO2 + NADH + H+ (R10052, EC 1.1.1.85). Catalysed by 3-isopropylmalate dehydrogenase: leuB.
  L-Aspartate <=> Oxaloacetate. L-Aspartate + 2-Oxoglutarate <=> Oxaloacetate + L-Glutamate (R00355, EC 2.6.1.1). Catalysed by aspartate aminotransferase: FJQ98_08955.
  L-Aspartate => L-Asparagine. ATP + L-Aspartate + L-Glutamine + H2O <=> AMP + Diphosphate + L-Asparagine + L-Glutamate (R00578, EC 6.3.5.4). Catalysed by asparagine synthase (glutamine-hydrolysing): asnB (FJQ98_00095), asnB (FJQ98_22055).
  L-Glutamate => L-Glutamine. ATP + L-Glutamate + Ammonia <=> ADP + Orthophosphate + L-Glutamine (R00253, EC 6.3.1.2). Catalysed by glutamine synthetase: glnA (FJQ98_06755), glnA (FJQ98_07245).
  Glycine <=> L-Serine. 5,10-Methylenetetrahydrofolate + Glycine + H2O <=> Tetrahydrofolate + L-Serine (R00945, EC 2.1.2.1). Catalysed by glycine hydroxymethyltransferase: FJQ98_03580, FJQ98_23015.
  L-Serine => Pyruvate. L-Serine <=> Pyruvate + Ammonia (R00220, EC 4.3.1.17, 4.3.1.19). Catalysed by L-serine dehydratase: sdaAB (FJQ98_05915), sdaAA (FJQ98_05920); threonine dehydratase: ilvA, FJQ98_03370.
  (S)-1-Pyrroline-5-carboxylate => L-Proline. L-Proline + NAD+ <=> (S)-1-Pyrroline-5-carboxylate + NADH + H+ (R01248, EC 1.5.1.2). Catalysed by pyrroline-5-carboxylate reductase: proC.
  O-Phospho-L-serine => L-Cysteine. O-Phospho-L-serine + Hydrogen sulfide <=> L-Cysteine + Orthophosphate (R07274, EC 2.5.1.47). Catalysed by cysteine synthase: cysK.

The pathway described above: Biosynthesis of amino acids - Lysinibacillus agricola
KEGG pathway lagr01230
Class: Pathway map

This map presents a modular architecture of the biosynthesis pathways of twenty amino acids, which may be viewed as consisting of the core part and its extensions. The core part is the KEGG module for conversion of three-carbon compounds from glyceraldehyde-3P to pyruvate, together with the pathways around serine and glycine. This KEGG module is the most conserved one in the KEGG MODULE database and is found in almost all the completely sequenced genomes. The extensions are the pathways containing the reaction modules RM001, RM033, RM032, and RM002 for biosynthesis of branched-chain amino acids (left) and basic amino acids (bottom), and the pathways for biosynthesis of histidine and aromatic amino acids (top right). It is interesting to note that the so-called essential amino acids that cannot be synthesized in human and other organisms generally appear in these extensions. Furthermore, the bottom extension of basic amino acids appears to be most divergent containing multiple pathways for lysine biosynthesis and multiple gene sets for arginine biosynthesis.

[Modules complete in this genome]
  Lysine biosynthesis, DAP dehydrogenase pathway, aspartate => lysine (M00526)
  Cysteine biosynthesis, serine => cysteine (M00021)
  Shikimate pathway, phosphoenolpyruvate + erythrose-4P => chorismate (M00022)
  Tryptophan biosynthesis, chorismate => tryptophan (M00023)
  Ornithine biosynthesis, glutamate => ornithine (M00028)
  Citrate cycle, first carbon oxidation, oxaloacetate => 2-oxoglutarate (M00010)
  PRPP biosynthesis, ribose-5P => PRPP (M00005)
  Pentose phosphate pathway, non-oxidative phase, fructose-6P => ribose-5P (M00007)
  Proline biosynthesis, glutamate => proline (M00015)
  Methionine biosynthesis, aspartate => homoserine => methionine (M00017)
  Threonine biosynthesis, aspartate => homoserine => threonine (M00018)
  Leucine biosynthesis, 2-oxoisovalerate => 2-oxoisocaproate (M00432)
  Arginine biosynthesis, ornithine => arginine (M00844)
